Cardiolipin Biosynthesis CL(i-13:0/21:0/24:0/i-24:0) (SMP0253089)

Organism: Homo sapiens
Category: Metabolite Pathway / Metabolic

Summary
Cardiolipin (CL) is an important component of the inner mitochondrial membrane where it constitutes about 20% of the total lipid composition. It is essential for the optimal function of numerous enzymes that are involved in mitochondrial energy metabolism (Wikipedia). Cardiolipin biosynthesis occurs mainly in the mitochondria, but there also exists an alternative synthesis route for CDP-diacylglycerol that takes place in the endoplasmic reticulum. This second route may supplement this pathway. All membrane-localized enzymes are coloured dark green in the image. First, dihydroxyacetone phosphate (or glycerone phosphate) from glycolysis is used by the cytosolic enzyme glycerol-3-phosphate dehydrogenase [NAD(+)] to synthesize sn-glycerol 3-phosphate. Second, the mitochondrial outer membrane enzyme glycerol-3-phosphate acyltransferase esterifies an acyl-group to the sn-1 position of sn-glycerol 3-phosphate to form 1-acyl-sn-glycerol 3-phosphate (lysophosphatidic acid or LPA). Third, the enzyme 1-acyl-sn-glycerol-3-phosphate acyltransferase converts LPA into phosphatidic acid (PA or 1,2-diacyl-sn-glycerol 3-phosphate) by esterifying an acyl-group to the sn-2 position of the glycerol backbone. PA is then transferred to the inner mitochondrial membrane to continue cardiolipin synthesis. Fourth, magnesium-dependent phosphatidate cytidylyltransferase catalyzes the conversion of PA into CDP-diacylglycerol. Fifth, CDP-diacylglycerol--glycerol-3-phosphate 3-phosphatidyltransferase synthesizes phosphatidylglycerophosphate (PGP). Sixth, phosphatidylglycerophosphatase and protein-tyrosine phosphatase dephosphorylates PGP to form phosphatidylglycerol (PG). Last, cardiolipin synthase catalyzes the synthesis of cardiolipin by transferring a phosphatidyl group from a second CDP-diacylglycerol to PG. It requires a divalent metal cation cofactor.

References
PMID 16678169, PMID 21173190, PMID 22409430, PMID 18238778, PMID 16460752, PMID 24549054, PMID 7772607, PMID 14702039, PMID 17974005